The Consensus Genome-Scale Metabolic Model of Yeast (hongzhonglu/digital_cell_course): Pyruvate metabolism
Organism: Saccharomyces cerevisiae S288C
15 reactions and 21 genes.

- acetate + ATP + CoA => acetyl-CoA + AMP + diphosphate in the cytoplasm. acetyl-CoA synthetase (EC 6.2.1.1), encoded by ACS1 [YAL054C] or ACS2 [YLR153C]. PMID 8910545.
- acetate + ATP + CoA => acetyl-CoA + AMP + diphosphate in the nucleus. acetyl-CoA synthetase nuclear (EC 6.2.1.1), encoded by ACS2 [YLR153C]. PMID 16857587.
- 2-oxoglutarate + acetyl-CoA + H2O => CoA + H+ + homocitrate in the nucleus. homocitrate synthase (EC 2.3.3.14), encoded by LYS21 [YDL131W] or LYS20 [YDL182W]. MetaNetX ID curated (PR #220)
- acetaldehyde + H2O + NADP(+) => acetate + 2 H+ + NADPH in the mitochondrion. aldehyde dehydrogenase (acetylaldehyde, NADP) (EC 1.2.1.5), encoded by ALD5 [YER073W] or ALD4 [YOR374W]. PMID 15256563.
- acetate + succinyl-CoA <=> acetyl-CoA + succinate in the mitochondrion. succinyl-CoA:acetate CoA transferase (EC 3.1.2.1), encoded by ACH1 [YBL015W]. PMID 19298859.
- 2-oxoglutarate + acetyl-CoA + H2O => CoA + H+ + homocitrate in the mitochondrion. homocitrate synthase (EC 2.3.3.14), encoded by LYS21 [YDL131W] or LYS20 [YDL182W]. MetaNetX ID curated (PR #220)
- (S)-malate + NADP(+) => CO2 + NADPH + pyruvate in the mitochondrion. malic enzyme (NADP) (EC 1.1.1.38), encoded by MAE1 [YKL029C]. PMID 9603875, 15491864, 22851014.
- pyruvate + 2-hydroxyglutarate => (R)-lactate + 2-oxoglutarate in the mitochondrion. (R)-2-hydroxyglutarate:pyruvate oxidoreductase (EC 1.1.99.40), encoded by DLD2 [YDL178W] or DLD3 [YEL071W].
- (R)-S-lactoylglutathione + H2O => (R)-lactate + glutathione + H+ in the cytoplasm. hydroxyacylglutathione hydrolase (EC 3.1.2.6), encoded by GLO2 [YDR272W].
- (R)-lactate + H+ <=> H2O + methylglyoxal in the cytoplasm. (R)-lactate hydro-lyase (EC 4.2.1.130), encoded by HSP31 [YDR533C] or SNO4 [YMR322C] or HSP33 [YOR391C] or HSP32 [YPL280W]. added after new annotation (PR #142)
- H+ + methylglyoxal + NADPH => (S)-lactaldehyde + NADP(+) in the cytoplasm. L-lactaldehyde:NADP+ 1-oxidoreductase (EC 1.1.1.-, 1.1.1.21, 1.1.1.265, 1.1.1.283), encoded by GRE3 [YHR104W] or GRE2 [YOL151W]. PMID 12722185.
- (S)-lactaldehyde + H2O + NAD => (S)-lactate + 2 H+ + NADH in the cytoplasm. lactaldehyde dehydrogenase, encoded by GRE2 [YOL151W]. PMID 3908097.
- glutathione + methylglyoxal => (R)-S-lactoylglutathione in the cytoplasm. lactoylglutathione lyase (EC 4.4.1.5), encoded by GLO1 [YML004C].
- ATP + bicarbonate + pyruvate => ADP + H+ + oxaloacetate + phosphate in the cytoplasm. pyruvate carboxylase (EC 6.4.1.1), encoded by PYC2 [YBR218C] or PYC1 [YGL062W].
- H+ + oxaloacetate => CO2 + pyruvate in the cytoplasm. oxaloacetate carboxy-lyase (pyruvate-forming) (EC 4.1.3.17, 4.1.1.3), encoded by YER010C. added after new annotation (PR #142)

Genes: ACS1, ACS2, ALD5, ALD4, LYS21, LYS20, GLO2, GRE3, GRE2, GLO1, MAE1, PYC2, PYC1, ACH1, YER010C, HSP31, SNO4, HSP33, HSP32, DLD2, DLD3